One subsystem of mergedModel (LewisLabUCSD/celegans_reconciliation), a genome-scale metabolic model of Caenorhabditis elegans: 22 reactions and 33 genes.

1. Glutathione transferase
   RX + Reduced glutathione -> HX + glutathione-toxin conjugate  (mitochondrion)
   Genes: (gstk-2) or (gst-4) or (gst-5) or (gst-6) or (gst-7) or (gst-23)
   Note: Synonyms: glutathione S-transferase, Glutathione S-aralkyltransferase, S-(hydroxyalkyl)glutathione lyase, Glutathione                          S-aryltransferase, Glutathione S-alkyltransferase
proteins: D2024.7, K08F4.7, R03D7.6, F11G11.3, F11G11.2, T28A11.11
citations:

2. Glutathione reductase (NADPH)
   NADP+ + 2 Reduced glutathione <-> Oxidized glutathione + H+ + NADPH  (mitochondrion)
   Genes: gsr-1
   Note: Synonyms: Glutathione reductase (NADPH), NADPH-glutathione reductase, GSH reductase, GSSG reductase, NADPH-GSSG reductase, Glutathione                          S-reductase, NADPH:oxidized-glutathione oxidoreductase, Glutathione reductase
proteins: MONOMER909-3058
citations:

3. L-cysteinylglycine dipeptidase
   Glycine + L-cysteine -> H2O + Cys-Gly  (cytosol)
   Genes: (lap-1) or (lap-2)
   Note: Synonyms: none
proteins: ZK353.6, W07G4.4
citations:

4. L-cysteinylglycine dipeptidase
   Glycine + L-cysteine -> H2O + Cys-Gly  (mitochondrion)
   Genes: lap-2
   Note: Synonyms: none
proteins: W07G4.4
citations:

5. GLUTAREDOXIN RXN c
   oxidized glutaredoxin + 2 e(-) -> reduced glutaredoxin  (cytosol)
   Note: Synonyms: none
citations:

6. glutathione peroxidase
   Hydrogen peroxide + 2 Reduced glutathione -> 2 H2O + Oxidized glutathione  (mitochondrion)
   Genes: gpx-8
   Note: Synonyms: none
proteins: F55A3.5
citations:

7. Glutamate--cysteine ligase, EC 6.3.2.2
   L-cysteine + L-glutamate + ATP -> Phosphate + 2 H+ + gamma-L-Glutamyl-L-cysteine + ADP  (cytosol)
   Genes: gcs-1
   Note: Synonyms: gamma-glutamyl-L-cysteine synthetase, gamma-glutamylcysteine synthetase
proteins: F37B12.2
citations:

8. glutathione synthetase, EC 6.3.2.3
   gamma-L-Glutamyl-L-cysteine + Glycine + ATP -> Phosphate + 2 H+ + ADP + Reduced glutathione  (cytosol)
   Genes: gss-1
   Note: Synonyms: GSH synthetase
proteins: M176.2
citations:

9. RXN909 236 c
   L-asparagine + Reduced glutathione -> L-glutamyl-asparagine + Cys-Gly  (cytosol)
   Genes: (C53D5.5) or (Y7A9A.1) or (T19H12.6) or (T03D8.6)
   Note: Synonyms: none
proteins: C53D5.5, Y7A9A.1, T19H12.6, MONOMER909-991
citations:

10. Glutathione transferase
   RX + Reduced glutathione -> HX + glutathione-toxin conjugate  (cytosol)
   Genes: (gstk-2) or (gstk-1) or (gst-10) or (gst-10) or (gst-36) or (gst-4) or (gst-5) or (gst-2) or (gst-38) or (gst-3) or (gst-6) or (gst-7) or (gst-8) or (gst-1) or (gsto-1) or (gsto-1) or (gst-44) or (gst-23) or (gst-25)
   Note: Synonyms: glutathione S-transferase, Glutathione S-aralkyltransferase, S-(hydroxyalkyl)glutathione lyase, Glutathione                          S-aryltransferase, Glutathione S-alkyltransferase
proteins: D2024.7, ZK1320.1, Y45G12C.2, R07B1.4, K08F4.7, R03D7.6, K08F4.6, F35E8.8, K08F4.11, F11G11.3, F11G11.2, F11G11.1, R107.7,                          C29E4.7, F13A7.10, T28A11.11, F37F2.3
citations:

11. RXN909 232 c
   H+ + L-alanine + Reduced glutathione -> Gamma-L-glutamyl-D-alanine + Cys-Gly  (cytosol)
   Genes: (C53D5.5) or (Y7A9A.1) or (T19H12.6) or (T03D8.6)
   Note: Synonyms: none
proteins: C53D5.5, Y7A9A.1, T19H12.6, MONOMER909-991
citations:

12. Glutathione reductase (NADPH)
   NADP+ + 2 Reduced glutathione <-> Oxidized glutathione + H+ + NADPH  (cytosol)
   Genes: gsr-1
   Note: Synonyms: Glutathione reductase (NADPH), NADPH-glutathione reductase, GSH reductase, GSSG reductase, NADPH-GSSG reductase, Glutathione                          S-reductase, NADPH:oxidized-glutathione oxidoreductase, Glutathione reductase
proteins: MONOMER909-3058
citations:

13. RXN909 234 c
   H+ + L-glutamine + Reduced glutathione -> L-glutamyl-glutamine + Cys-Gly  (cytosol)
   Genes: (C53D5.5) or (Y7A9A.1) or (T19H12.6) or (T03D8.6)
   Note: Synonyms: none
proteins: C53D5.5, Y7A9A.1, T19H12.6, MONOMER909-991
citations:

14. Glutathione dehydrogenase (ascorbate), EC 1.8.5.1
   Dehydroascorbate + 2 Reduced glutathione -> Oxidized glutathione + H+ + L-ascorbate  (cytosol)
   Note: Synonyms: none
citations:

15. RXN 3541 c
   5 H+ + O2 + L-ascorbate -> 2 H2O + monodehydroascorbate  (cytosol)
   Note: Synonyms: none
citations:

16. monodehydroascorbate reductase (NADPH)
   NADPH + 2 monodehydroascorbate -> 3 H+ + NADP+ + 2 L-ascorbate  (cytosol)
   Note: Synonyms: none
citations:

17. RXN 3521 c
   Hydrogen peroxide + 4 H+ + 2 L-ascorbate -> 2 H2O + 2 monodehydroascorbate  (cytosol)
   Note: Synonyms: none
citations:

18. RXN 3523 c
   2 monodehydroascorbate -> Dehydroascorbate + 3 H+ + L-ascorbate  (cytosol)
   Note: Synonyms: none
Spontaneous reaction
citations:

19. RXN909 235 c
   H+ + L-methionine + Reduced glutathione -> L-glutamyl-methionine + Cys-Gly  (cytosol)
   Genes: (C53D5.5) or (Y7A9A.1) or (T19H12.6) or (T03D8.6)
   Note: Synonyms: none
proteins: C53D5.5, Y7A9A.1, T19H12.6, MONOMER909-991
citations:

20. RXN909 233 c
   H+ + L-cysteine + Reduced glutathione -> gamma-L-Glutamyl-L-cysteine + Cys-Gly  (cytosol)
   Genes: (C53D5.5) or (Y7A9A.1) or (T19H12.6) or (T03D8.6)
   Note: Synonyms: none
proteins: C53D5.5, Y7A9A.1, T19H12.6, MONOMER909-991
citations:

21. RXN909 242 c
   H+ + L-serine + Reduced glutathione -> L-glutamyl-Serine + Cys-Gly  (cytosol)
   Note: Synonyms: none
citations:

22. glutathione peroxidase
   Hydrogen peroxide + 2 Reduced glutathione -> 2 H2O + Oxidized glutathione  (cytosol)
   Genes: (gpx-7) or (gpx-3) or (gpx-5) or (gpx-4) or (gpx-2) or (gpx-8) or (gpx-1)
   Note: Synonyms: none
proteins: MONOMER909-564, C11E4.2, C11E4.1, Y94H6A.4, R05H10.5, F55A3.5, F26E4.12
citations:

Genes: C53D5.5, Y7A9A.1, T19H12.6, T03D8.6, gstk-2, gstk-1, gst-10, gst-36, gst-4, gst-5, gst-2, gst-38, gst-3, gst-6, gst-7, gst-8, gst-1, gsto-1, gst-44, gst-23, gst-25, gsr-1, lap-1, lap-2, gss-1, gpx-7, gpx-3, gpx-5, gpx-4, gpx-2, gpx-8, gpx-1, gcs-1

Subsystem: glutathione metabolism